Transport, Vacuolar in Saccharomyces cerevisiae S288C
Subsystem of Saccharomyces cerevisiae S288c (tkn-tub/bioelectrodynamics), a genome-scale metabolic model of Saccharomyces cerevisiae S288C. It holds 52 reactions.
The model file names no subsystems; reactions are grouped by the subsystem or pathway that their identifiers have in BiGG, VMH, KEGG or MetaCyc, so a group may be only a fragment of its pathway.

1. L arginine transport in via proton antiport vacuolar
   L Arginine (AUXOSCarg_L_u) + H (AUXOSVh_u) → H (AUXOSCh_u) + L Arginine (AUXOSVarg_L_u)  (AUXOS)

2. L arginine transport in via proton antiport vacuolar
   L Arginine (PROTSCarg_L_x) + H (PROTSVh_x) → H (PROTSCh_x) + L Arginine (PROTSVarg_L_x)  (PROTS)

3. L aspartate transport out via proton symport vacuolar
   L Aspartate (AUXOSVasp_L_u) + H (AUXOSVh_u) → L Aspartate (AUXOSCasp_L_u) + H (AUXOSCh_u)  (AUXOS)

4. L aspartate transport out via proton symport vacuolar
   L Aspartate (PROTSVasp_L_x) + H (PROTSVh_x) → L Aspartate (PROTSCasp_L_x) + H (PROTSCh_x)  (PROTS)

5. CO2 vacuolar transport
   CO2 (AUXOSCco2_u) ⇌ CO2 (AUXOSVco2_u)  (AUXOS)

6. CO2 vacuolar transport
   CO2 (PROTSCco2_x) ⇌ CO2 (PROTSVco2_x)  (PROTS)

7. Glycogen vacuolar transport via autophagy
   glycogen (AUXOSCglycogen_u) → glycogen (AUXOSVglycogen_u)  (AUXOS)

8. Glycogen vacuolar transport via autophagy
   glycogen (PROTSCglycogen_x) → glycogen (PROTSVglycogen_x)  (PROTS)

9. glucose transport vacuolar
   D Glucose (AUXOSCglc_D_u) ⇌ D Glucose (AUXOSVglc_D_u)  (AUXOS)

10. glucose transport vacuolar
   D Glucose (PROTSCglc_D_x) ⇌ D Glucose (PROTSVglc_D_x)  (PROTS)

11. L glutamate transport out via proton symport vacuolar
   L Glutamate (AUXOSVglu_L_u) + H (AUXOSVh_u) → L Glutamate (AUXOSCglu_L_u) + H (AUXOSCh_u)  (AUXOS)

12. L glutamate transport out via proton symport vacuolar
   L Glutamate (PROTSVglu_L_x) + H (PROTSVh_x) → L Glutamate (PROTSCglu_L_x) + H (PROTSCh_x)  (PROTS)

13. Reduced glutathione via ABC system vacuolar
   Reduced glutathione + ATP + H2O → ADP + Reduced glutathione + H + Phosphate  (AUXOS)

14. Reduced glutathione via ABC system vacuolar
   Reduced glutathione + ATP + H2O → ADP + Reduced glutathione + H + Phosphate  (PROTS)

15. H2O transport vacuolar
   H2O (AUXOSCh2o_u) ⇌ H2O (AUXOSVh2o_u)  (AUXOS)

16. H2O transport vacuolar
   H2O (PROTSCh2o_x) ⇌ H2O (PROTSVh2o_x)  (PROTS)

17. L histidine transport in via proton antiport vacuolar
   L Histidine (AUXOSChis_L_u) + H (AUXOSVh_u) → H (AUXOSCh_u) + L Histidine (AUXOSVhis_L_u)  (AUXOS)

18. L histidine transport in via proton antiport vacuolar
   L Histidine (PROTSChis_L_x) + H (PROTSVh_x) → H (PROTSCh_x) + L Histidine (PROTSVhis_L_x)  (PROTS)

19. L cystine transport via proton symport vacuolar
   L Cystine (AUXOSVLcystin_u) + H (AUXOSVh_u) → L Cystine (AUXOSCLcystin_u) + H (AUXOSCh_u)  (AUXOS)

20. L cystine transport via proton symport vacuolar
   L Cystine (PROTSVLcystin_x) + H (PROTSVh_x) → L Cystine (PROTSCLcystin_x) + H (PROTSCh_x)  (PROTS)

21. L lysine transport in via proton antiport vacuolar
   L Lysine (AUXOSClys_L_u) + H (AUXOSVh_u) → H (AUXOSCh_u) + L Lysine (AUXOSVlys_L_u)  (AUXOS)

22. L lysine transport in via proton antiport vacuolar
   L Lysine (PROTSClys_L_x) + H (PROTSVh_x) → H (PROTSCh_x) + L Lysine (PROTSVlys_L_x)  (PROTS)

23. phosphatidylethanolamine vacuolar transport yeast specific
   phosphatidylethanolamine yeast specific (AUXOSCpe_SC_u) ⇌ phosphatidylethanolamine yeast specific (AUXOSVpe_SC_u)  (AUXOS)

24. phosphatidylethanolamine vacuolar transport yeast specific
   phosphatidylethanolamine yeast specific (PROTSCpe_SC_x) ⇌ phosphatidylethanolamine yeast specific (PROTSVpe_SC_x)  (PROTS)

25. phosphate vacuolar transport via proton symport
   H (AUXOSCh_u) + Phosphate (AUXOSCpi_u) ⇌ H (AUXOSVh_u) + Phosphate (AUXOSVpi_u)  (AUXOS)

26. phosphate vacuolar transport via proton symport
   H (PROTSCh_x) + Phosphate (PROTSCpi_x) ⇌ H (PROTSVh_x) + Phosphate (PROTSVpi_x)  (PROTS)

27. phosphatidylserine vacuolar transport yeast specific
   phosphatidylserine yeast specific (AUXOSCps_SC_u) ⇌ phosphatidylserine yeast specific (AUXOSVps_SC_u)  (AUXOS)

28. phosphatidylserine vacuolar transport yeast specific
   phosphatidylserine yeast specific (PROTSCps_SC_x) ⇌ phosphatidylserine yeast specific (PROTSVps_SC_x)  (PROTS)

29. Taurcholate via ABC system vacuolar
   taurocholic acid + ATP + H2O → ADP + H + Phosphate + taurocholic acid  (AUXOS)

30. Taurcholate via ABC system vacuolar
   taurocholic acid + ATP + H2O → ADP + H + Phosphate + taurocholic acid  (PROTS)

31. trehalose vacuolar transport via proton symport
   H (AUXOSCh_u) + Trehalose (AUXOSCtre_u) ⇌ H (AUXOSVh_u) + Trehalose (AUXOSVtre_u)  (AUXOS)

32. trehalose vacuolar transport via proton symport
   H (PROTSCh_x) + Trehalose (PROTSCtre_x) ⇌ H (PROTSVh_x) + Trehalose (PROTSVtre_x)  (PROTS)

33. L asparagine transport in via proton antiport vacuolar
   L Asparagine (AUXOSCasn_L_u) + H (AUXOSVh_u) → H (AUXOSCh_u) + L Asparagine (AUXOSVasn_L_u)  (AUXOS)

34. L asparagine transport out via proton symport vacuolar
   L Asparagine (AUXOSVasn_L_u) + H (AUXOSVh_u) → L Asparagine (AUXOSCasn_L_u) + H (AUXOSCh_u)  (AUXOS)

35. L asparagine transport in via proton antiport vacuolar
   L Asparagine (PROTSCasn_L_x) + H (PROTSVh_x) → H (PROTSCh_x) + L Asparagine (PROTSVasn_L_x)  (PROTS)

36. L asparagine transport out via proton symport vacuolar
   L Asparagine (PROTSVasn_L_x) + H (PROTSVh_x) → L Asparagine (PROTSCasn_L_x) + H (PROTSCh_x)  (PROTS)

37. L glutamine transport in via proton antiport vacuolar
   L Glutamine (AUXOSCgln_L_u) + H (AUXOSVh_u) → H (AUXOSCh_u) + L Glutamine (AUXOSVgln_L_u)  (AUXOS)

38. L glutamine transport out via proton symport vacuolar
   L Glutamine (AUXOSVgln_L_u) + H (AUXOSVh_u) → L Glutamine (AUXOSCgln_L_u) + H (AUXOSCh_u)  (AUXOS)

39. L glutamine transport in via proton antiport vacuolar
   L Glutamine (PROTSCgln_L_x) + H (PROTSVh_x) → H (PROTSCh_x) + L Glutamine (PROTSVgln_L_x)  (PROTS)

40. L glutamine transport out via proton symport vacuolar
   L Glutamine (PROTSVgln_L_x) + H (PROTSVh_x) → L Glutamine (PROTSCgln_L_x) + H (PROTSCh_x)  (PROTS)

41. L isoleucine transport in via proton antiport vacuolar
   L Isoleucine (AUXOSCile_L_u) + H (AUXOSVh_u) → H (AUXOSCh_u) + L Isoleucine (AUXOSVile_L_u)  (AUXOS)

42. L isoleucine transport out via proton symport vacuolar
   H (AUXOSVh_u) + L Isoleucine (AUXOSVile_L_u) → H (AUXOSCh_u) + L Isoleucine (AUXOSCile_L_u)  (AUXOS)

43. L isoleucine transport in via proton antiport vacuolar
   L Isoleucine (PROTSCile_L_x) + H (PROTSVh_x) → H (PROTSCh_x) + L Isoleucine (PROTSVile_L_x)  (PROTS)

44. L isoleucine transport out via proton symport vacuolar
   H (PROTSVh_x) + L Isoleucine (PROTSVile_L_x) → H (PROTSCh_x) + L Isoleucine (PROTSCile_L_x)  (PROTS)

45. L leucine transport in via proton antiport vacuolar
   L Leucine (AUXOSCleu_L_u) + H (AUXOSVh_u) → H (AUXOSCh_u) + L Leucine (AUXOSVleu_L_u)  (AUXOS)

46. L leucine transport out via proton symport vacuolar
   H (AUXOSVh_u) + L Leucine (AUXOSVleu_L_u) → H (AUXOSCh_u) + L Leucine (AUXOSCleu_L_u)  (AUXOS)

47. L leucine transport in via proton antiport vacuolar
   L Leucine (PROTSCleu_L_x) + H (PROTSVh_x) → H (PROTSCh_x) + L Leucine (PROTSVleu_L_x)  (PROTS)

48. L leucine transport out via proton symport vacuolar
   H (PROTSVh_x) + L Leucine (PROTSVleu_L_x) → H (PROTSCh_x) + L Leucine (PROTSCleu_L_x)  (PROTS)

49. L tyrosine transport in via proton antiport vacuolar
   L Tyrosine (AUXOSCtyr_L_u) + H (AUXOSVh_u) → H (AUXOSCh_u) + L Tyrosine (AUXOSVtyr_L_u)  (AUXOS)

50. L tyrosine transport out via proton symport vacuolar
   H (AUXOSVh_u) + L Tyrosine (AUXOSVtyr_L_u) → H (AUXOSCh_u) + L Tyrosine (AUXOSCtyr_L_u)  (AUXOS)

51. L tyrosine transport in via proton antiport vacuolar
   L Tyrosine (PROTSCtyr_L_x) + H (PROTSVh_x) → H (PROTSCh_x) + L Tyrosine (PROTSVtyr_L_x)  (PROTS)

52. L tyrosine transport out via proton symport vacuolar
   H (PROTSVh_x) + L Tyrosine (PROTSVtyr_L_x) → H (PROTSCh_x) + L Tyrosine (PROTSCtyr_L_x)  (PROTS)